filtered-Reactions.tbl (DriesClose/Validation-PaRMMoSaHN): firefly bioluminescence
Organism: an organism or community that the file does not name
15 reactions and 2 genes.

1. cellobiose glucohydrolase, EC 3.2.1.21
   H2O + CELB → 2 beta-D-Glucose  (cytosol)
   Genes: BPNJPA_02445 or BPNJPA_09500

2. cellobiose glucohydrolase, EC 3.2.1.21
   H2O + CELB → 2 D-Glucose  (cytosol)
   Genes: BPNJPA_02445 or BPNJPA_09500

3. beta-glucosidase (methyl-alpha-D-glucoside), EC 3.2.1.21
   H2O + alpha-Methyl-D-glucoside ⇌ D-Glucose + Methanol  (cytosol)
   Genes: BPNJPA_02445 or BPNJPA_09500

4. beta-glucosidase, EC 3.2.1.21
   H2O + beta-Methylglucoside ⇌ D-Glucose + Methanol  (cytosol)
   Genes: BPNJPA_02445 or BPNJPA_09500

5. beta-D-Glucosyl-2-coumarinate glucohydrolase, EC 3.2.1.21
   H2O + beta-D-Glucosyl-2-coumarinate → D-Glucose + 2-Coumarinate  (cytosol)
   Genes: BPNJPA_02445 or BPNJPA_09500

6. D-Glucoside glucohydrolase, EC 3.2.1.21
   H2O + D-Glucoside → D-Glucose + ROH  (cytosol)
   Genes: BPNJPA_02445 or BPNJPA_09500

7. Cyanoglycoside glucohydrolase, EC 3.2.1.21
   H2O + Cyanoglycoside → D-Glucose + Cyanohydrin  (cytosol)
   Genes: BPNJPA_02445 or BPNJPA_09500
   KEGG R04949; MetaNetX MNXR109242

8. cellobiose glucohydrolase, EC 3.2.1.21
   H2O + beta-Cellobiose → 2 beta-D-Glucose  (cytosol)
   Genes: BPNJPA_02445 or BPNJPA_09500

9. cellobiose glucohydrolase, EC 3.2.1.21
   H2O + alpha-Cellobiose → 2 ALPHA-D-GLUCOSE  (cytosol)
   Genes: BPNJPA_02445 or BPNJPA_09500

10. Cyanoglycoside glucohydrolase, EC 3.2.1.21
   H2O + Cyanoglycoside → beta-D-Glucose + Cyanohydrin  (cytosol)
   Genes: BPNJPA_02445 or BPNJPA_09500

11. Cyanoglycoside glucohydrolase, EC 3.2.1.21
   H2O + Cyanoglycoside → Cyanohydrin + ALPHA-D-GLUCOSE  (cytosol)
   Genes: BPNJPA_02445 or BPNJPA_09500

12. beta-D-Glucosyl-2-coumarinate glucohydrolase, EC 3.2.1.21
   H2O + beta-D-Glucosyl-2-coumarinate → beta-D-Glucose + 2-Coumarinate  (cytosol)
   Genes: BPNJPA_02445 or BPNJPA_09500

13. beta-D-Glucosyl-2-coumarinate glucohydrolase, EC 3.2.1.21
   H2O + beta-D-Glucosyl-2-coumarinate → 2-Coumarinate + ALPHA-D-GLUCOSE  (cytosol)
   Genes: BPNJPA_02445 or BPNJPA_09500

14. 1,4-beta-D-Glucan glucohydrolase, EC 3.2.1.21
   H2O + Cellulose → beta-D-Glucose  (cytosol)
   Genes: BPNJPA_02445 or BPNJPA_09500

15. Extracellular cellulose degradation, EC 3.2.1.21
   499 H2O + Cellulose-e0 → 500 D-Glucose  (extracellular space)
   Genes: BPNJPA_02445 or BPNJPA_09500